One subsystem of HS (PaulineGHG/aucomana), a genome-scale metabolic model of an organism or community that the file does not name: 4 reactions and 4 genes.

reaction | equation | compartment | EC | gene rule | PMID
siroheme synthase | S-adenosyl-L-methionine + uroporphyrinogen-III -> H+ + S-adenosyl-L-homocysteine + precorrin-1 | cytosol | - | (EcHS_A1878) or (EcHS_A4023) or (EcHS_A3564) or (EcHS_A3669) | -
siroheme synthase | S-adenosyl-L-methionine + precorrin-1 -> S-adenosyl-L-homocysteine + precorrin-2 | cytosol | - | (EcHS_A3669) or (EcHS_A4023) or (EcHS_A3564) or (EcHS_A1878) | -
siroheme synthase | NAD+ + precorrin-2 -> NADH + 2 H+ + sirohydrochlorin | cytosol | - | EcHS_A3564 | -
siroheme synthase | sirohydrochlorin + Fe2+ -> 2 H+ + siroheme | cytosol | - | EcHS_A3564 | -

Genes: EcHS_A3564, EcHS_A3669, EcHS_A4023, EcHS_A1878

Subsystem: siroheme biosynthesis